# Bacterial chemotaxis - Pseudomonas aeruginosa UCBPP-PA14
KEGG pathway pau02030
Organism: Pseudomonas aeruginosa UCBPP-PA14 (Prokaryotes > Bacteria > other Gammaproteobacteria > Pseudomonas)
Genes are placed on KEGG's reference pathway by orthology. The organism may not use every step.
Class: Cellular Processes > Cell motility

## Interactions and regulation (reference wiring, genes placed by orthology)
  Key: -> activation, -| inhibition, => induced expression, =| repressed expression, --- binding, -+- dissociation, ..> indirect effect, -/- lost interaction, ... state change.
  cheA -> cheY; cheB; PA14_20750 [cheV] (phosphorylation)
  cheB -> pctC group (pctC, ctpH, pctA, pctB, PA14_26280 [mcp], PA14_39560 [mcp], PA14_46030 [mcp], PA14_48030 [mcp], PA14_30820 [mcp], PA14_02220 [mcp], PA14_02270 [mcp], PA14_29760 [mcp], PA14_29800 [mcp], PA14_43220 [mcp], PA14_43710 [mcp], PA14_61300 [mcp], PA14_55750 [mcp], PA14_58650 [mcp], PA14_67010 [mcp], PA14_64920 [mcp]); aer (demethylation, inhibition)
  aer -> the complex of cheW/PA14_45510 [cheW] + cheA
  pctC group -> the complex of cheW/PA14_45510 [cheW] + cheA
  cheY ..> the complex of fliN + fliM + fliG
  the complex of fliN + fliM + fliG ..> the complex of motC/motA + motD/motB
  cheD -> pctC group; aer
  cheR -> pctC group; aer (methylation, inhibition)
  cheZ -| cheY (dephosphorylation)
  fliN -| cheY (dephosphorylation)
  D-Ribose -> rbsB
  Dipeptide -> PA14_58350 [dppA] group (PA14_58350 [dppA], PA14_58390 [dppA], PA14_58420 [dppA], PA14_70200 [dppA], PA14_58360 [dppA])

## Genes
  PA14_26280: putative chemotaxis transducer [K03406]
  PA14_39560: putative chemotaxis transducer [K03406]
  PA14_46030: putative chemotaxis transducer [K03406]
  PA14_48030: putative methyl-accepting chemotaxis transducer [K03406]
  pctC (PA14_55960): chemotactic transducer PctC [K03406]
  PA14_30820: putative methyl-accepting chemotaxis transducer [K03406]
  PA14_02220: putative chemotaxis transducer [K03406]
  PA14_02270: putative chemotaxis transducer [K03406]
  PA14_29760: putative chemotaxis transducer [K03406]
  PA14_29800: putative chemotaxis transducer [K03406]
  ctpH (PA14_31400): putative methyl-accepting chemotaxis transducer [K03406]
  PA14_43220: putative methyl-accepting chemotaxis transducer [K03406]
  PA14_43710: putative methyl-accepting chemotaxis transducer [K03406]
  PA14_61300: putative methyl-accepting chemotaxis protein (MCP) [K03406]
  PA14_55750: putative chemotaxis transducer [K03406]
  pctA (PA14_56000): chemotactic transducer PctA [K03406]
  pctB (PA14_56010): chemotactic transducer PctB [K03406]
  PA14_58650: putative methyl-accepting chemotaxis protein [K03406]
  PA14_67010: putative methyl-accepting chemotaxis transducer [K03406]
  PA14_64920: putative methyl-accepting chemotaxis protein [K03406]
  aer (PA14_44300): aerotaxis receptor Aer [K03776]
  rbsB (PA14_39350): binding protein component precursor of ABC ribose transporter [K10439]
  PA14_58350: putative binding protein component of ABC transpor [K12368]
  PA14_58390: putative binding protein component of ABC transpor [K12368]
  PA14_58420: putative binding protein component of ABC dipeptid [K12368]
  PA14_70200: putative binding protein component of ABC dipeptide transporter [K12368]
  PA14_58360: putative binding protein component of ABC transpor [K12368]
  cheA (PA14_45590): putative two-component sensor [K03407; EC 2.7.13.3]
  cheA (PA14_02250): putative two-component sensor [K03407; EC 2.7.13.3]
  cheW (PA14_45500): putative purine-binding chemotaxis protein CheW [K03408]
  PA14_45510: putative CheW domain protein [K03408]
  cheW (PA14_02230): putative purine-binding chemotaxis protein [K03408]
  cheY (PA14_45620): two-component response regulator CheY [K03413]
  cheY (PA14_02260): putative two-component response regulator [K03413]
  cheZ (PA14_45610): chemotaxis protein CheZ [K03414]
  cheB (PA14_45580): putative chemotaxis methylesterase [K03412; EC 3.1.1.61, 3.5.1.44]
  cheB (PA14_02180): glutamate methylesterase [K03412; EC 3.1.1.61, 3.5.1.44]
  PA14_20750: putative chemotaxis signal transduction protein [K03415]
  cheD (PA14_02190): putative chemotaxis protein [K03411; EC 3.5.1.44]
  cheR (PA14_20760): putative chemotaxis protein methyltransferase [K00575; EC 2.1.1.80]
  cheR (PA14_02200): putative chemotaxis protein methyltransferase [K00575; EC 2.1.1.80]
  fliG (PA14_50130): flagellar motor switch protein FliG [K02410]
  fliM (PA14_45800): flagellar motor switch protein FliM [K02416]
  fliN (PA14_45790): flagellar motor switch protein FliN [K02417]
  motC (PA14_45560): chemotaxis protein MotC [K02556]
  motA (PA14_65450): chemotaxis protein MotA [K02556]
  motD (PA14_45540): chemotaxis protein, MotD [K02557]
  motB (PA14_65430): chemotaxis protein MotB [K02557]
